Lreu_JCM1112 (Lactobacillus_reuteri_MM41A_GEM): Porphyrin and chlorophyll metabolism
Organism: Limosilactobacillus reuteri
3 reactions and 4 genes.
The model file names no subsystems; reactions are grouped by the subsystem or pathway that their identifiers have in BiGG, VMH, KEGG or MetaCyc, so a group may be only a fragment of its pathway.

1. Cob(II)yrinate a,c diamide <=> Cob(I)yrinate a,c diamide (R05218)
   2 Cob(II)yrinate a,c diamide + NADH → 2 Cob(I)yrinate a,c diamide + H+ + NAD+  (cytosol)
   Genes: LAR_RS09155

2. Cob(I)yrinate a,c diamide <=>  Adenosyl cobyrinate a,c diamide (R05220)
   ATP + Cob(I)yrinate a,c diamide + H2O → Adenosyl cobyrinate diamide + Phosphate + Diphosphate  (cytosol)
   Genes: RLRE00244 or RLRE00256

3. Adenosyl cobyrinate a,c diamide  <=> Adenosyl cobyrinate hexaamide (R05225)
   Adenosyl cobyrinate diamide + 4 ATP + 4 L-Glutamine + 4 H2O → adenosyl-cobyric acid + 4 ADP + 4 L-Glutamate + 4 H+ + 4 Phosphate  (cytosol)
   Genes: RLRE00276

Genes: LAR_RS09155, RLRE00244, RLRE00256, RLRE00276